Path2Models BMID000000141758: Biosynthesis of unsaturated fatty acids
Organism: Bradyrhizobium sp. (strain BTAi1 / ATCC BAA-1182)
24 reactions and 33 genes.
The model assigns no subsystems; reactions are grouped by the KEGG pathway of their KEGG reaction, so a group may be only a fragment of its pathway. Arrows are two-way because the pipeline did not curate directions.

1. R07765 (MNXR1839_i), EC 1.3.1.93
   H(+) + NADH(2-) + (2E)-Octadecenoyl-[acp] <=> Octadecanoyl-[acyl-carrier protein] + NAD(+)  (intracellular)
   Genes: BBta_0066 or BBta_2468 or BBta_2653

2. R07764 (MNXR148_i), EC 4.2.1.134
   H2O + (2E)-Octadecenoyl-[acp] <=> 3-Hydroxyoctadecanoyl-[acp]  (intracellular)
   Genes: BBta_3521 or BBta_4507

3. R07763 (MNXR192_i), EC 1.1.1.100
   H(+) + 3-Oxostearoyl-[acp] + NADPH <=> 3-Hydroxyoctadecanoyl-[acp] + NADP(+)  (intracellular)
   Genes: BBta_1210 or BBta_1212 or BBta_3549 or BBta_3818 or BBta_4242 or BBta_6963 or BBta_6964 or BBta_7764

4. R07759 (MNXR60504_i), EC 1.1.1.-, 1.1.1.211, 1.1.1.330
   H(+) + 3-oxooctadecanoyl-CoA(4-) + NADPH <=> 3-hydroxyoctadecanoyl-CoA(4-) + NADP(+)  (intracellular)
   Genes: BBta_1210 or BBta_1212 or BBta_3549 or BBta_3818 or BBta_4242 or BBta_6963 or BBta_6964 or BBta_7764

5. R07762 (MNXR36453_i), EC 2.3.1.179, 2.3.1.199, 2.3.1.41
   CO(2) + 3-Oxostearoyl-[acp] + holo-[acyl-carrier protein] <=> carboxyacetyl-[acyl-carrier protein] + palmitoyl-[acyl-carrier protein]  (intracellular)
   Genes: BBta_3519 or BBta_3520 or BBta_3820 or BBta_0068

6. R07951 (MNXR44311_i), EC 4.2.1.-
   H2O + (2E,6Z,9Z,12Z,15Z,18Z)-Tetracosahexa-2,6,9,12,15,18-enoyl-CoA <=> (6Z,9Z,12Z,15Z,18Z)-3-Hydroxytetracosapenta-6,9,12,15,18-enoyl-CoA  (intracellular)
   Genes: BBta_0817

7. R08273 (MNXR60725_i), EC 3.1.2.-
   H2O + (13Z,16Z)-Docosadi-13,16-enoyl-CoA <=> 2 H(+) + CoA + 13,16-Docosadienoic acid  (intracellular)
   Genes: BBta_1970

8. Palmitoyl-CoA hydrolase (MNXR1988_i), EC 3.1.2.2, 3.1.2.22
   H2O + palmitoyl-CoA <=> H(+) + palmitate + CoA  (intracellular)
   Genes: BBta_2218 or BBta_0297 or BBta_0389 or BBta_0674 or BBta_0681 or BBta_0779 or BBta_0952 or BBta_2927 or BBta_5715 or BBta_7073 or MetaCyc_GJBR_2123_MONOMER or MetaCyc_GJBR_289_MONOMER

9. Stearoyl-CoA hydrolase (MNXR1990_i), EC 3.1.2.2, 3.1.2.20
   H2O + stearoyl-CoA(4-) <=> H(+) + CoA + stearate  (intracellular)
   Genes: BBta_0297 or BBta_0389

10. R08188 (MNXR60689_i), EC 3.1.2.-
   H(+) + CoA + nervonate <=> (Z)-15-tetracosenoyl-CoA + H2O  (intracellular)
   Genes: BBta_1970

11. R08187 (MNXR60688_i), EC 3.1.2.-
   H(+) + erucate + CoA <=> (13Z)-docos-13-enoyl-CoA + H2O  (intracellular)
   Genes: BBta_1970

12. R08186 (MNXR60687_i), EC 3.1.2.-
   H(+) + CoA + gondoate <=> (11Z)-eicos-11-enoyl-CoA + H2O  (intracellular)
   Genes: BBta_1970

13. R08185 (MNXR60686_i), EC 3.1.2.-
   H(+) + CoA + lignocerate <=> tetracosanoyl-CoA + H2O  (intracellular)
   Genes: BBta_1970

14. R08184 (MNXR60685_i), EC 3.1.2.-
   H(+) + CoA + behenate <=> behenoyl-CoA + H2O  (intracellular)
   Genes: BBta_1970

15. R08191 (MNXR60691_i), EC 3.1.2.-
   H2O + (7Z,10Z,13Z,16Z)-Docosatetraenoyl-CoA <=> 2 H(+) + CoA + adrenic acid  (intracellular)
   Genes: BBta_1970

16. R08190 (MNXR17916_i), EC 3.1.2.-
   H2O + (11Z,14Z)-icosa-11,14-dienoyl-CoA <=> H(+) + eicosadienoate + CoA  (intracellular)
   Genes: BBta_1970

17. R08189 (MNXR60690_i), EC 3.1.2.-
   H2O + (7Z,10Z,13Z,16Z,19Z)-Docosapentaenoyl-CoA <=> 2 H(+) + CoA + all-cis-7,10,13,16,19-docosapentaenoate  (intracellular)
   Genes: BBta_1970

18. R08192 (MNXR60692_i), EC 3.1.2.-
   H2O + eicosatrienoyl-CoA <=> H(+) + CoA + eicosatrienoate  (intracellular)
   Genes: BBta_1970

19. R07935 (MNXR44302_i), EC 4.2.1.-, 4.2.1.74
   H2O + (2E,6Z,9Z,12Z,15Z,18Z,21Z)-Tetracosahepta-2,6,9,12,15,18,21-enoyl- CoA <=> (6Z,9Z,12Z,15Z,18Z,21Z)-3-Hydroxytetracosahexa-6,9,12,15,18,21- enoyl-CoA  (intracellular)
   Genes: BBta_0817

20. steroyl-CoA,hydrogen-donor:oxygen oxidoreductase (MNXR14994_i), EC 1.14.19.1
   2 H(+) + 2 ferrocytochrome b5 + stearoyl-CoA(4-) + dioxygen <=> 2 ferricytochrome b5 + 2 H2O + oleoyl-CoA(4-)  (intracellular)
   Genes: MetaCyc_GJBR_2852_MONOMER or MetaCyc_GJBR_7209_MONOMER

21. Oleoyl-CoA hydrolase (MNXR1991_i), EC 3.1.2.-, 3.1.2.2, 3.1.2.20
   H2O + oleoyl-CoA(4-) <=> H(+) + CoA + oleate  (intracellular)
   Genes: BBta_0297 or BBta_0389

22. Icosanoyl-CoA hydrolase (MNXR17903_i), EC 3.1.2.2
   H(+) + CoA + arachidate <=> icosanoyl-CoA(4-) + H2O  (intracellular)
   Genes: MetaCyc_GJBR_289_MONOMER

23. R08179 (MNXR60682_i), EC 3.1.2.2
   H(+) + CoA + all-cis-5,8,11,14,17-icosapentaenoate <=> eicosapentaenoyl-CoA + H2O  (intracellular)
   Genes: MetaCyc_GJBR_289_MONOMER

24. R08182 (MNXR60684_i), EC 3.1.2.2
   H(+) + CoA + all-cis-icosa-8,11,14-trienoate <=> dihomo γ-linolenoyl-CoA + H2O  (intracellular)
   Genes: MetaCyc_GJBR_289_MONOMER

Genes: BBta_0066, BBta_2468, BBta_2653, BBta_3521, BBta_4507, BBta_3519, BBta_3520, BBta_3820, BBta_0068, BBta_1210, BBta_1212, BBta_3549, BBta_3818, BBta_4242, BBta_6963, BBta_6964, BBta_7764, BBta_0817, BBta_1970, BBta_2218, BBta_0297, BBta_0389, BBta_0674, BBta_0681, BBta_0779, BBta_0952, BBta_2927, BBta_5715, BBta_7073, MetaCyc_GJBR_2123_MONOMER, MetaCyc_GJBR_289_MONOMER, MetaCyc_GJBR_2852_MONOMER, MetaCyc_GJBR_7209_MONOMER